De Novo Triacylglycerol Biosynthesis TG(19:0/i-24:0/a-17:0) (SMP0109074, PW110117)

Organism: Bos taurus
Category: Metabolic
Propagated by homology from PW034488

Summary:
A triglyceride (TG, triacylglycerol, TAG, or triacylglyceride) is an ester derived from glycerol and three fatty acids. Triglycerides are the main constituents of body fat in humans and other animals, as well as vegetable fat. They are also present in the blood to enable the bidirectional transference of adipose fat and blood glucose from the liver, and are a major component of human skin oils (Wikipedia). De novo biosynthesis of triglycerides is also known as the phosphatidic acid pathway, and it is mainly associated with the liver and adipose tissue. All membrane-localized enzymes are coloured dark green in the image. First, dihydroxyacetone phosphate (or glycerone phosphate) from glycolysis is used by the cytosolic enzyme glycerol-3-phosphate dehydrogenase [NAD(+)] to synthesize sn-glycerol 3-phosphate. Second, the mitochondrial outer membrane enzyme glycerol-3-phosphate acyltransferase esterifies an acyl-group to the sn-1 position of sn-glycerol 3-phosphate to form 1-acyl-sn-glycerol 3-phosphate (lysophosphatidic acid or LPA). The next three steps are localized to the endoplasmic reticulum membrane. The enzyme 1-acyl-sn-glycerol-3-phosphate acyltransferase converts LPA into phosphatidic acid (1,2-diacyl-sn-glycerol 3-phosphate) by esterifying an acyl-group to the sn-2 position of the glycerol backbone. Next, magnesium-dependent phosphatidate phosphatase catalyzes the conversion of phosphatidic acid into diacylglycerol. Last, the enzyme diacylglycerol O-acyltransferase synthesizes triacylglycerol from diacylglycerol and a fatty acyl-CoA.

Proteins:
Glycerol-3-phosphate dehydrogenase [NAD(+)], cytoplasmic (GPD1, Q5EA88); Dihydroxyacetone phosphate acyltransferase (GNPAT, A4IF87); Lipin 1 (LPIN1, E1BPE8); Diacylglycerol O-acyltransferase 1 (DGAT1, Q8MK44); 1-acyl-sn-glycerol-3-phosphate acyltransferase alpha (AGPAT1, Q95JH2)

Metabolites:
Anteisoheptadecanoyl-CoA; Coenzyme A; DG(19:0/i-24:0/0:0); Dihydroxyacetone phosphate; Glycerol 3-phosphate; Hydrogen Ion; Isotetracosanoyl-CoA; LPA(19:0/0:0); NAD; NADH; Nonadecanoyl-CoA; PA(19:0/i-24:0); Phosphate; TG(19:0/i-24:0/a-17:0); Water

Steps:
1. NADH + Dihydroxyacetone phosphate + Hydrogen Ion => NAD + Glycerol 3-phosphate; catalysed by Glycerol-3-phosphate dehydrogenase [NAD(+)], cytoplasmic (GPD1)
2. Nonadecanoyl-CoA + Glycerol 3-phosphate => Coenzyme A + LPA(19:0/0:0); catalysed by Dihydroxyacetone phosphate acyltransferase (GNPAT)
3. Transport: LPA(19:0/0:0) [Mitochondrial Outer Membrane] => LPA(19:0/0:0) [Endoplasmic Reticulum Membrane]
4. Isotetracosanoyl-CoA + LPA(19:0/0:0) => Coenzyme A + PA(19:0/i-24:0); catalysed by 1-acyl-sn-glycerol-3-phosphate acyltransferase alpha (AGPAT1)
5. Water + PA(19:0/i-24:0) => DG(19:0/i-24:0/0:0) + Phosphate; catalysed by Lipin 1 (LPIN1)
6. Anteisoheptadecanoyl-CoA + DG(19:0/i-24:0/0:0) => Coenzyme A + TG(19:0/i-24:0/a-17:0); catalysed by Diacylglycerol O-acyltransferase 1 (DGAT1)

Linked pathways:
Glycolysis via Dihydroxyacetone phosphate

References:
PMID 8944226